EhepatopenaeiTH1 (maureencarey/paradigm): Cofactor and Prosthetic Group Biosynthesis
Organism: an organism or community that the file does not name
23 reactions and 15 genes.
The model file names no subsystems; reactions are grouped by the subsystem or pathway that their identifiers have in BiGG, VMH, KEGG or MetaCyc, so a group may be only a fragment of its pathway.

- D-Erythrose 4-phosphate + H2O + NAD+ → 4-Phospho-D-erythronate + 2 H+ + NADH in the cytosol. Erythrose 4-phosphate dehydrogenase (EC 1.2.1.72), encoded by EHP00_2563-t39_1-p1 or EHP00_674-t39_1-p1.
- ATP + L-Glutamate + TRNA (Glu) → AMP + L-Glutamyl-tRNA(Glu) + Diphosphate in the cytosol. Glutamyl-tRNA synthetase (EC 6.1.1.24, 6.1.1.17), encoded by EHP00_290-t39_1-p1.
- Beta-Alanine + ATP + (R)-Pantoate → AMP + H+ + (R)-Pantothenate + Diphosphate in the cytosol. Pantothenate synthase (EC 6.3.2.1), encoded by EHP00_195-t39_1-p1.
- ATP + L-Cysteine + 1-deoxy-D-xylulose 5-phosphate + L-Tyrosine → 4-Hydroxy-benzyl alcohol + 4-Methyl-5-(2-phosphoethyl)-thiazole + L-Alanine + AMP + CO2 + H2O + H+ + Diphosphate in the cytosol. Thiazole phosphate synthesis, encoded by EHP00_387-t39_1-p1 or EHP00_447-t39_1-p1.
- L-Alanine + H+ + Pimeloyl-CoA → 8-Amino-7-oxononanoate + CO2 + CoA in the cytosol. 8-amino-7-oxononanoate synthase (EC 2.3.1.47), encoded by EHP00_834-t39_1-p1.
- L-Alanine + Pyridoxal 5'-phosphate → Pyridoxamine 5'-phosphate + Pyruvate in the cytosol. Alanine transaminase, encoded by EHP00_1097-t39_1-p1.
- D-Alanine + Pyridoxal 5'-phosphate → Pyridoxamine 5'-phosphate + Pyruvate in the cytosol. D-alanine transaminase, encoded by EHP00_1097-t39_1-p1.
- 7,8-Dihydrofolate + H+ + NADPH → NADP+ + 5,6,7,8-Tetrahydrofolate in the cytosol. Dihydrofolate reductase (EC 1.5.1.3), encoded by EHP00_1098-t39_1-p1.
- Geranyl diphosphate + Isopentenyl diphosphate → Farnesyl diphosphate + Diphosphate in the cytosol. Geranyltranstransferase (EC 2.5.1.10), encoded by EHP00_1680-t39_1-p1.
- Farnesyl diphosphate + 8 Isopentenyl diphosphate → 8 Diphosphate + Undecaprenyl diphosphate in the cytosol. Undecaprenyl diphosphate synthase (EC 2.5.1.31), encoded by EHP00_1680-t39_1-p1.
- 2-Amino-4-hydroxy-6-(erythro-1,2,3-trihydroxypropyl)dihydropteridine triphosphate + H2O → Dihydroneopterin monophosphate + H+ + Diphosphate in the cytosol. Dihydroneopterin triphosphate pyrophosphatase (EC 3.6.1.67), encoded by EHP00_863-t39_1-p1.
- Dihydroneopterin monophosphate + H2O → Dihydroneopterin + Phosphate in the cytosol. Dihydroneopterin monophosphate dephosphorylase (EC 3.6.1.-), encoded by EHP00_863-t39_1-p1.
- H2O + NAD+ → AMP + 2 H+ + NMN in the cytosol. NAD diphosphatase (EC 3.6.1.22, 3.6.1.9), encoded by EHP00_2737-t39_1-p1 or EHP00_625-t39_1-p1.
- ATP + CoA + O-Succinylbenzoate → AMP + Diphosphate + O-Succinylbenzoyl-CoA in the cytosol. O-succinylbenzoate-CoA ligase (EC 6.2.1.26), encoded by EHP00_2001-t39_1-p1.
- 4 H+ + IscU with bound [4Fe-4S] cluster → [4Fe-4S] iron-sulfur cluster + IscU scaffold protein in the cytosol. ISC [4Fe-4S] Transfer, encoded by EHP00_1003-t39_1-p1.
- FADH2 + 2 Fe2+ + 2 IscS with bound sulfur + IscU scaffold protein → FAD + 6 H+ + 2 IscS sulfur acceptor protein + IscU with bound [2Fe-2S] cluster in the cytosol. ISC [2Fe-2S] Synthesis, encoded by (EHP00_1003-t39_1-p1 and EHP00_387-t39_1-p1) or EHP00_1003-t39_1-p1 or EHP00_387-t39_1-p1.
- L-Cysteine + IscS sulfur acceptor protein → L-Alanine + IscS with bound sulfur in the cytosol. ISC Cysteine desulfuration, encoded by EHP00_387-t39_1-p1.
- IscS with bound sulfur + MoaD Protein with bound AMP + NADH → AMP + IscS sulfur acceptor protein + MoaD Protein with thiocarboxylate + NAD+ in the cytosol. MoaD sulfuration (nadh, assumed), encoded by EHP00_387-t39_1-p1.
- FADH2 + 2 Fe2+ + 2 IscS with bound sulfur + IscU with bound [2Fe-2S] cluster → FAD + 6 H+ + 2 IscS sulfur acceptor protein + IscU with two bound [2Fe-2S] clusters in the cytosol. ISC [2Fe-2S] Synthesis II, encoded by (EHP00_1003-t39_1-p1 and EHP00_387-t39_1-p1) or EHP00_1003-t39_1-p1 or EHP00_387-t39_1-p1.
- FADH2 + 2 H+ + IscU with two bound [2Fe-2S] clusters → FAD + IscU with bound [4Fe-4S] cluster in the cytosol. ISC [4Fe-4S] Reduction, encoded by EHP00_1003-t39_1-p1.
- [2Fe-1S] desulfurated iron-sulfur cluster + IscS with bound sulfur + IscU scaffold protein → 4 H+ + IscS sulfur acceptor protein + IscU with bound [2Fe-2S] cluster in the cytosol. ISC [2Fe-2S] regeneration, encoded by (EHP00_1003-t39_1-p1 and EHP00_387-t39_1-p1) or EHP00_1003-t39_1-p1 or EHP00_387-t39_1-p1.
- 4 H+ + IscU with bound [2Fe-2S] cluster → [2Fe-2S] iron-sulfur cluster + IscU scaffold protein in the cytosol. ISC [2Fe-2S] Transfer, encoded by EHP00_1003-t39_1-p1.
- ATP + Dehydroglycine + 1-deoxy-D-xylulose 5-phosphate + H+ + IscS with bound sulfur + NADPH → 4-Methyl-5-(2-phosphoethyl)-thiazole + AMP + CO2 + 2 H2O + IscS sulfur acceptor protein + NADP+ + Diphosphate in the cytosol. Thiazole phosphate synthesis, encoded by EHP00_387-t39_1-p1 or EHP00_447-t39_1-p1.

Genes: EHP00_2563-t39_1-p1, EHP00_674-t39_1-p1, EHP00_290-t39_1-p1, EHP00_1003-t39_1-p1, EHP00_387-t39_1-p1, EHP00_195-t39_1-p1, EHP00_447-t39_1-p1, EHP00_863-t39_1-p1, EHP00_1680-t39_1-p1, EHP00_834-t39_1-p1, EHP00_1097-t39_1-p1, EHP00_1098-t39_1-p1, EHP00_2737-t39_1-p1, EHP00_625-t39_1-p1, EHP00_2001-t39_1-p1